AGORA2 Enterococcus faecium UAA1280: Nucleotide interconversion
Organism: Enterococcus faecium UAA1280
57 reactions and 32 genes.

1. Adenylate Kinase, EC 2.7.4.3
   AMP + ATP <-> 2 ADP  (cytosol)
   Genes: 1158553.3.107_17.peg
   Rhea 12976; KEGG R00127; MetaNetX MNXR95450

2. Adentylate Kinase (GTP), EC 2.7.4.10, 2.7.4.4
   AMP + GTP <-> ADP + GDP  (cytosol)
   Genes: 1158553.3.107_17.peg
   MetaNetX MNXR95452

3. Adenylate Cyclase, EC 4.6.1.1
   ATP -> 3,5-cyclic AMP(1-) + Diphosphate  (cytosol)
   Genes: UA3_RS12525 or UA3_RS12525
   Rhea 15392; KEGG R00089; MetaNetX MNXR95444

4. ADPribose Diphosphatase, EC 3.6.1.13
   ADPribose + H2O -> AMP + 2 H+ + alpha-D-Ribose 5-phosphate  (cytosol)
   Genes: UA3_RS00250 or UA3_RS02610
   MetaNetX MNXR95480

5. 3, 5-Bisphosphate Nucleotidase, EC 3.1.3.7, 3.1.3.97
   H2O + adenosine 3,5-bismonophosphate(4-) -> AMP + phosphate  (cytosol)
   Rhea 10043; KEGG R00188; MetaNetX MNXR96321

6. ATPcytidine 5-Phosphotransferase, EC 2.7.1.213, 2.7.1.48
   ATP + Cytidine -> ADP + CMP + H+  (cytosol)
   Genes: UA3_RS01000
   Rhea 24677; KEGG R00513; MetaNetX MNXR97041

7. cytidine kinase (GTP), EC 2.7.1.213, 2.7.1.48
   Cytidine + GTP -> CMP + GDP + H+  (cytosol)
   Genes: UA3_RS01000
   Rhea 28165; KEGG R00517; MetaNetX MNXR97042

8. Cytidylate Kinase (CMP), EC 2.7.4.14, 2.7.4.25
   ATP + CMP <-> ADP + CDP  (cytosol)
   Genes: UA3_RS08880
   Rhea 11603; KEGG R00512; MetaNetX MNXR97047

9. adenylate kinase (CTP)
   AMP + CTP <-> ADP + CDP  (cytosol)
   Genes: 1158553.3.107_17.peg

10. Nucleoside-Diphosphate Kinase (ATP:CDP), EC 2.7.4.6
   ATP + CDP <-> ADP + CTP  (cytosol)
   Genes: UA3_RS03090
   Rhea 25240; KEGG R00570; MetaNetX MNXR101936

11. ribonucleoside-triphosphate reductase (CTP), EC 1.17.4.2
   CTP + Reduced thioredoxin -> dCTP + H2O + Oxidized thioredoxin  (cytosol)
   Genes: UA3_RS10670
   KEGG R02022; MetaNetX MNXR104076

12. adenylate kinase (dCTP)
   AMP + dCTP <-> ADP + dCDP  (cytosol)
   Genes: 1158553.3.107_17.peg

13. Cytidylate Kinase (dCMP), EC 2.7.4.13, 2.7.4.14, 2.7.4.25
   ATP + dCMP <-> ADP + dCDP  (cytosol)
   Genes: UA3_RS08880
   Rhea 25097; KEGG R01665; MetaNetX MNXR97053

14. Nucleoside-Diphosphate Kinase (ATP:dCDP), EC 2.7.4.6
   ATP + dCDP <-> ADP + dCTP  (cytosol)
   Genes: UA3_RS03090
   Rhea 27681; KEGG R02326; MetaNetX MNXR101939

15. Ribonucleoside-Diphosphate Reductase (CDP), EC 1.17.4.1
   CDP + Reduced thioredoxin -> dCDP + H2O + Oxidized thioredoxin  (cytosol)
   Genes: UA3_RS03180 and UA3_RS12780 and UA3_RS12775
   KEGG R02024; MetaNetX MNXR104064

16. Deoxyadenosine Kinase, EC 2.7.1.145, 2.7.1.74, 2.7.1.76
   ATP + 2-deoxyadenosine -> ADP + dAMP(2-) + H+  (cytosol)
   Genes: (UA3_RS02260 or UA3_RS01295 or UA3_RS03040) and (UA3_RS03040 or UA3_RS01295 or UA3_RS02260)
   Rhea 23455; KEGG R02089; MetaNetX MNXR97079

17. ATP:AMP Phosphotransferase Ec:2.7.4.11
   ATP + dAMP(2-) <-> ADP + dADP  (cytosol)
   Genes: UA3_RS00520
   MetaNetX MNXR68634

18. adenylate kinase (dATP)
   AMP + dATP <-> ADP + dADP  (cytosol)
   Genes: 1158553.3.107_17.peg

19. guanylate kinase (GMPdATP), EC 2.7.4.8
   dATP + GMP <-> dADP + GDP  (cytosol)
   Genes: UA3_RS07305 or UA3_RS14850
   MetaNetX MNXR69139

20. Nucleoside-Diphosphate Kinase (ATP:dADP), EC 2.7.4.6
   ATP + dADP <-> ADP + dATP  (cytosol)
   Genes: UA3_RS03090
   Rhea 27677; KEGG R01137; MetaNetX MNXR101940

21. Deoxyuridine Kinase (ATP:Deoxyuridine), EC 2.7.1.145, 2.7.1.21
   ATP + Deoxyuridine -> ADP + dUMP + H+  (cytosol)
   Genes: UA3_RS13250
   Rhea 28209; KEGG R02099; MetaNetX MNXR97817

22. Thymidylate Synthase, EC 2.1.1.45
   dUMP + 5,10-Methylenetetrahydrofolate -> 7,8-Dihydrofolate + dTMP  (cytosol)
   Genes: 1158553.3.1797_20.peg
   KEGG R02101; MetaNetX MNXR104889

23. DTMP Kinase, EC 2.7.4.12, 2.7.4.13, 2.7.4.9
   ATP + dTMP -> ADP + dTDP  (cytosol)
   Genes: UA3_RS10630
   Rhea 13520; KEGG R02094; MetaNetX MNXR97804

24. adenylate kinase (dTTP)
   AMP + dTTP <-> ADP + dTDP  (cytosol)
   Genes: 1158553.3.107_17.peg

25. Nucleoside-Diphosphate Kinase (ATP:dTDP), EC 2.7.4.6
   ATP + dTDP <-> ADP + dTTP  (cytosol)
   Genes: UA3_RS03090
   Rhea 27685; KEGG R02093; MetaNetX MNXR101937

26. Deoxyuridine Phosphorylase, EC 2.4.2.1, 2.4.2.2, 2.4.2.3, 2.4.2.4
   Deoxyuridine + phosphate <-> 2-Deoxy-D-ribose 1-phosphate + uracil  (cytosol)
   Genes: (UA3_RS00360 or UA3_RS00365) or UA3_RS00320
   Rhea 22827; KEGG R02484; MetaNetX MNXR97818

27. Nucleoside-Diphosphate Kinase (ATP:GDP), EC 2.7.4.6
   ATP + GDP <-> ADP + GTP  (cytosol)
   Genes: UA3_RS03090
   Rhea 27689; KEGG R00330; MetaNetX MNXR96119

28. Nucleoside-Diphosphate Kinase (ATP:UDP), EC 2.7.4.6
   ATP + UDP <-> ADP + UTP  (cytosol)
   Genes: 1158553.3.630_16.peg
   Rhea 25101; KEGG R00156; MetaNetX MNXR101935

29. CTP Synthase (NH3), EC 6.3.4.2
   ATP + Ammonium + UTP -> ADP + CTP + 2 H+ + phosphate  (cytosol)
   Genes: UA3_RS10505
   Rhea 16600; KEGG R00571; MetaNetX MNXR96944

30. UTPcytidine 5-phosphotransferase, EC 2.7.1.48
   Cytidine + UTP -> CMP + H+ + UDP  (cytosol)
   Genes: UA3_RS01000
   MetaNetX MNXR73672

31. ribonucleoside-triphosphate reductase (UTP), EC 1.17.4.2
   Reduced thioredoxin + UTP -> dUTP + H2O + Oxidized thioredoxin  (cytosol)
   Genes: UA3_RS10670
   KEGG R02023; MetaNetX MNXR104079

32. adenylate kinase (dUTP)
   AMP + dUTP <-> ADP + dUDP  (cytosol)
   Genes: 1158553.3.107_17.peg

33. Nucleoside-Diphosphate Kinase (ATP:dUDP), EC 2.7.4.6
   ATP + dUDP <-> ADP + dUTP  (cytosol)
   Genes: UA3_RS03090
   Rhea 28585; KEGG R02331; MetaNetX MNXR101938

34. Uridine triphosphate:AMP phosphotransferase, EC 2.7.4.10
   AMP + UTP <-> ADP + UDP  (cytosol)
   Genes: 1158553.3.107_17.peg
   MetaNetX MNXR73615

35. Purine-Nucleoside Phosphorylase (Adenosine), EC 2.4.2.1
   Adenosine + phosphate <-> Adenine + alpha-D-Ribose 1-phosphate  (cytosol)
   Genes: UA3_RS00365 or UA3_RS00360
   Rhea 27645; KEGG R01561; MetaNetX MNXR103343

36. adenine deaminase, EC 3.5.4.2
   Adenine + H2O + H+ -> Hypoxanthine + Ammonium  (cytosol)
   Genes: UA3_RS12335
   Rhea 23691; KEGG R01244; MetaNetX MNXR95443

37. Purine-Nucleoside Phosphorylase (Xanthosine), EC 2.4.2.-, 2.4.2.1
   phosphate + xanthosine <-> alpha-D-Ribose 1-phosphate + Xanthine  (cytosol)
   Genes: UA3_RS00360 or UA3_RS00365
   Rhea 27641; KEGG R02297; MetaNetX MNXR103349

38. Ribonucleoside-Diphosphate Reductase (ADP), EC 1.17.4.1
   ADP + Reduced thioredoxin -> dADP + H2O + Oxidized thioredoxin  (cytosol)
   Genes: UA3_RS12780 and UA3_RS03180 and UA3_RS12775
   KEGG R02017; MetaNetX MNXR104060

39. Ribonucleoside-Diphosphate Reductase (GDP), EC 1.17.4.1
   GDP + Reduced thioredoxin -> dGDP + H2O + Oxidized thioredoxin  (cytosol)
   Genes: UA3_RS03180 and UA3_RS12780 and UA3_RS12775
   KEGG R02019; MetaNetX MNXR104062

40. adenylate kinase (dGTP)
   AMP + dGTP <-> ADP + dGDP  (cytosol)
   Genes: 1158553.3.107_17.peg

41. Deoxyguanylate Kinase (dGMP:ATP), EC 2.7.4.12, 2.7.4.13, 2.7.4.8
   ATP + dGMP <-> ADP + dGDP  (cytosol)
   Genes: UA3_RS07305 or UA3_RS14850
   Rhea 12700; KEGG R02090; MetaNetX MNXR97320

42. Nucleoside-Diphosphate Kinase (ATP:dGDP), EC 2.7.4.6
   ATP + dGDP <-> ADP + dGTP  (cytosol)
   Genes: UA3_RS03090
   Rhea 27693; KEGG R01857; MetaNetX MNXR96118

43. Nucleoside triphosphate tripolyhydrolase, EC 3.1.5.1
   dGTP + H2O -> Deoxyguanosine + triphosphate(5-)  (cytosol)
   Genes: UA3_RS03755
   MetaNetX MNXR69563

44. ATP:Deoxyguanosine 5-Phosphotransferase, EC 2.7.1.113
   ATP + Deoxyguanosine -> ADP + dGMP + H+  (cytosol)
   Genes: (UA3_RS01295 or UA3_RS03040 or UA3_RS02260) and (UA3_RS02260 or UA3_RS03040 or UA3_RS01295)
   MetaNetX MNXR1527

45. adenylate kinase (Inorganic triphosphate), EC 2.7.4.3
   AMP + triphosphate(5-) <-> ADP + Diphosphate  (cytosol)
   Genes: UA3_RS00520
   MetaNetX MNXR480

46. Ribonucleoside-Diphosphate Reductase (UDP), EC 1.17.4.1
   Reduced thioredoxin + UDP -> dUDP + H2O + Oxidized thioredoxin  (cytosol)
   Genes: UA3_RS12775 and UA3_RS12780 and UA3_RS03180
   KEGG R02018; MetaNetX MNXR104066

47. ribonucleoside-triphosphate reductase (ATP), EC 1.17.4.2
   ATP + Reduced thioredoxin -> dATP + H2O + Oxidized thioredoxin  (cytosol)
   Genes: UA3_RS10670
   KEGG R02014; MetaNetX MNXR104070

48. ribonucleoside-triphosphate reductase (GTP), EC 1.17.4.2
   GTP + Reduced thioredoxin -> dGTP + H2O + Oxidized thioredoxin  (cytosol)
   Genes: UA3_RS10670
   KEGG R02020; MetaNetX MNXR104073

49. Thymidine Kinase (ATP:Thymidine), EC 2.7.1.145, 2.7.1.21
   ATP + Thymidine -> ADP + dTMP + H+  (cytosol)
   Genes: UA3_RS13250
   KEGG R01567; MetaNetX MNXR104885

50. uridylate kinase (UMP), EC 2.7.4.22
   ATP + UMP -> ADP + UDP  (cytosol)
   Genes: 1158553.3.1198_15.peg

51. Adenylosuccinate Synthase, EC 6.3.4.4
   L-aspartate + GTP + IMP -> N6-(1,2-Dicarboxyethyl)-AMP + GDP + 2 H+ + phosphate  (cytosol)
   Genes: 1158553.3.34.peg
   Rhea 15756; KEGG R01135; MetaNetX MNXR95495

52. ITPcytidine 5-phosphotransferase, EC 2.7.4.14
   Cytidine + ITP(3-) -> CMP + H+ + IDP(3-)  (cytosol)
   Genes: UA3_RS08880
   MetaNetX MNXR73711

53. Nucleoside-Diphosphate Kinase (ATP:IDP), EC 2.7.4.6
   ATP + IDP(3-) <-> ADP + ITP(3-)  (cytosol)
   Genes: UA3_RS03090
   Rhea 30350; KEGG R00722; MetaNetX MNXR101941

54. Guanylate Kinase (GMP:ATP), EC 2.7.4.8
   ATP + GMP <-> ADP + GDP  (cytosol)
   Genes: UA3_RS07305 or UA3_RS14850
   Rhea 20783; KEGG R00332; MetaNetX MNXR100144

55. GMP Reductase, EC 1.7.1.7
   GMP + 2 H+ + NADPH -> IMP + NADP+ + Ammonium  (cytosol)
   Genes: 1158553.3.1689.peg
   Rhea 17188; KEGG R01134; MetaNetX MNXR100382

56. IMP Dehydrogenase, EC 1.1.1.205
   H2O + IMP + NAD+ -> H+ + NADH + Xanthosine 5-phosphate  (cytosol)
   Genes: 1158553.3.61_19.peg
   Rhea 11711; KEGG R01130; MetaNetX MNXR100830

57. GMP Synthase, EC 6.3.5.2
   ATP + L-glutamine + H2O + Xanthosine 5-phosphate -> AMP + L-glutamate + GMP + 2 H+ + Diphosphate  (cytosol)
   Genes: 1158553.3.4_17.peg
   Rhea 11683; KEGG R01231; MetaNetX MNXR100384

Genes: UA3_RS12335, 1158553.3.107_17.peg, UA3_RS00520, UA3_RS12525, UA3_RS00250, UA3_RS02610, 1158553.3.34.peg, UA3_RS10505, UA3_RS01000, UA3_RS08880, UA3_RS02260, UA3_RS01295, UA3_RS03040, UA3_RS07305, UA3_RS14850, UA3_RS10630, UA3_RS13250, UA3_RS00360, UA3_RS00365, UA3_RS00320, 1158553.3.1689.peg, 1158553.3.4_17.peg, 1158553.3.61_19.peg, UA3_RS03090, 1158553.3.630_16.peg, UA3_RS03755, UA3_RS12780, UA3_RS03180, UA3_RS12775, UA3_RS10670, 1158553.3.1797_20.peg, 1158553.3.1198_15.peg